# Nitrogen cycle - Deinococcus sp. D7000
KEGG pathway deid01310
Organism: Deinococcus sp. D7000 (Prokaryotes > Bacteria > Deinococcota > Deinococcus)
Derived from the reference map by orthology, which does not show that the pathway is active here.
Only part of this genome's gene assignments is listed here.
Class: Pathway map

Reactions
Nitrate => Nitrite. Nitrite + Acceptor + H2O <=> Nitrate + Reduced acceptor (R00798, EC 1.7.99.-). Catalysed by assimilatory nitrate reductase catalytic subunit: HLB42_19785.
